Pathway: Nucleotide metabolism - Sporosarcina psychrophila
KEGG pathway spsy01232
Organism: Sporosarcina psychrophila (Prokaryotes > Bacteria > Bacilli > Sporosarcina)
Genes are placed on KEGG's reference pathway by orthology. The organism may not use every step.
Class: Pathway map

[Deoxyribonucleotide biosynthesis, ADP/GDP/CDP/UDP => dATP/dGTP/dCTP/dUTP (module M00053, complete in this genome)]
Step 1: ADP => dADP. dADP + Thioredoxin disulfide + H2O <=> Thioredoxin + ADP (R02017, EC 1.17.4.1). Catalysed by ribonucleoside-diphosphate reductase alpha chain: AZE41_20280; ribonucleoside-diphosphate reductase beta chain: AZE41_20270.
Step 2: dADP <=> dATP. ATP + dADP <=> ADP + dATP (R01137, EC 2.7.4.6). Catalysed by nucleoside-diphosphate kinase: AZE41_13510.
Step 3: New starting compound: GDP => dGDP. dGDP + Thioredoxin disulfide + H2O <=> GDP + Thioredoxin (R02019, EC 1.17.4.1). Catalysed by ribonucleoside-diphosphate reductase alpha chain: AZE41_20280; ribonucleoside-diphosphate reductase beta chain: AZE41_20270.
Step 4: dGDP <=> dGTP. ATP + dGDP <=> ADP + dGTP (R01857, EC 2.7.4.6). Catalysed by nucleoside-diphosphate kinase: AZE41_13510.
Step 5: New starting compound: CDP => dCDP. dCDP + Thioredoxin disulfide + H2O <=> Thioredoxin + CDP (R02024, EC 1.17.4.1). Catalysed by ribonucleoside-diphosphate reductase alpha chain: AZE41_20280; ribonucleoside-diphosphate reductase beta chain: AZE41_20270.
Step 6: dCDP <=> dCTP. ATP + dCDP <=> ADP + dCTP (R02326, EC 2.7.4.6). Catalysed by nucleoside-diphosphate kinase: AZE41_13510.
Step 7: New starting compound: UDP <=> dUDP. dUDP + Thioredoxin disulfide + H2O <=> Thioredoxin + UDP (R02018, EC 1.17.4.1). Catalysed by ribonucleoside-diphosphate reductase alpha chain: AZE41_20280; ribonucleoside-diphosphate reductase beta chain: AZE41_20270.
Step 8: dUDP <=> dUTP. ATP + dUDP <=> ADP + dUTP (R02331, EC 2.7.4.6). Catalysed by nucleoside-diphosphate kinase: AZE41_13510.

[Guanine ribonucleotide biosynthesis, IMP => GDP,GTP (module M00050, complete in this genome)]
Step 1: IMP => Xanthosine 5'-phosphate. IMP + NAD+ + H2O <=> Xanthosine 5'-phosphate + NADH + H+ (R01130, EC 1.1.1.205). Catalysed by IMP dehydrogenase: AZE41_21970.
Step 2: Xanthosine 5'-phosphate => GMP. ATP + Xanthosine 5'-phosphate + Ammonia <=> AMP + Diphosphate + GMP (R01230, EC 6.3.5.2). Catalysed by GMP synthase (glutamine-hydrolysing): AZE41_03145. Alternatively: ATP + Xanthosine 5'-phosphate + L-Glutamine + H2O <=> AMP + Diphosphate + GMP + L-Glutamate (R01231, EC 6.3.5.2). Catalysed by GMP synthase (glutamine-hydrolysing): AZE41_03145.
Step 3: GMP <=> GDP. ATP + GMP <=> ADP + GDP (R00332, EC 2.7.4.8). Catalysed by guanylate kinase: AZE41_15800.
Step 4: GDP <=> GTP. ATP + GDP <=> ADP + GTP (R00330, EC 2.7.4.6). Catalysed by nucleoside-diphosphate kinase: AZE41_13510.

[Pyrimidine ribonucleotide biosynthesis, UMP => UDP/UTP,CDP/CTP (module M00052, complete in this genome)]
Step 1: UMP <=> UDP. ATP + UMP <=> ADP + UDP (R00158, EC 2.7.4.22). Catalysed by uridylate kinase: pyrH (AZE41_15385).
Step 2: UDP <=> UTP. ATP + UDP <=> ADP + UTP (R00156, EC 2.7.4.6). Catalysed by nucleoside-diphosphate kinase: AZE41_13510.
Step 3: UTP => CTP. ATP + UTP + Ammonia <=> ADP + Orthophosphate + CTP (R00571, EC 6.3.4.2). Catalysed by CTP synthase: AZE41_19590. Alternatively: ATP + UTP + L-Glutamine + H2O <=> ADP + Orthophosphate + CTP + L-Glutamate (R00573, EC 6.3.4.2). Catalysed by CTP synthase: AZE41_19590.
Step 4: CTP <=> CDP. ATP + CDP <=> ADP + CTP (R00570, EC 2.7.4.6). Catalysed by nucleoside-diphosphate kinase: AZE41_13510.

[Pyrimidine deoxyribonucleotide biosynthesis, UDP => dTTP (module M00938, partly present)]
Step 1: UDP <=> dUDP. Reaction R02018 (AZE41_20280, AZE41_20270), as in step 7 of module M00053.
Step 2: dUDP <=> dUTP. Reaction R02331 (AZE41_13510), as in step 8 of module M00053.
Step 3: dUTP => dUMP. Reaction R02100. No gene is listed for this step.
Step 4: dUMP => dTMP. dUMP + 5,10-Methylenetetrahydrofolate <=> Dihydrofolate + dTMP (R02101, EC 2.1.1.45). Catalysed by thymidylate synthase: AZE41_12240.
Step 5: dTMP => dTDP. ATP + dTMP <=> ADP + dTDP (R02094, EC 2.7.4.9). Catalysed by dTMP kinase: AZE41_21845.
Step 6: dTDP <=> dTTP. ATP + dTDP <=> ADP + dTTP (R02093, EC 2.7.4.6). Catalysed by nucleoside-diphosphate kinase: AZE41_13510.

[Adenine ribonucleotide biosynthesis, IMP => ADP,ATP (module M00049, partly present)]
Step 1: IMP => N6-(1,2-Dicarboxyethyl)-AMP. Reaction R01135. No gene is listed for this step.
Step 2: N6-(1,2-Dicarboxyethyl)-AMP => AMP. Reaction R01083. No gene is listed for this step.
Step 3: AMP <=> ADP. ATP + AMP <=> 2 ADP (R00127, EC 2.7.4.3). Catalysed by adenylate kinase: AZE41_01545.
Step 4: ADP <=> ATP. ATP + NDP <=> ADP + Nucleoside triphosphate (R00331, EC 2.7.4.6). Catalysed by nucleoside-diphosphate kinase: AZE41_13510.

[Further reactions]
- Adenosine => Inosine. Adenosine + H2O <=> Inosine + Ammonia (R01560, EC 3.5.4.4). Catalysed by purine-nucleoside/S-methyl-5'-thioadenosine phosphorylase / adenosine deaminase: AZE41_00975.
- Inosine <=> Hypoxanthine. Inosine + Orthophosphate <=> Hypoxanthine + alpha-D-Ribose 1-phosphate (R01863, EC 2.4.2.1). Catalysed by purine-nucleoside phosphorylase: AZE41_21240; purine-nucleoside phosphorylase: AZE41_12195; purine-nucleoside/S-methyl-5'-thioadenosine phosphorylase / adenosine deaminase: AZE41_00975.
- Guanosine <=> Guanine. Guanosine + Orthophosphate <=> Guanine + alpha-D-Ribose 1-phosphate (R02147, EC 2.4.2.1). Catalysed by purine-nucleoside phosphorylase: AZE41_21240; purine-nucleoside phosphorylase: AZE41_12195; purine-nucleoside/S-methyl-5'-thioadenosine phosphorylase / adenosine deaminase: AZE41_00975.
- Adenine <=> AMP. AMP + Diphosphate <=> Adenine + 5-Phospho-alpha-D-ribose 1-diphosphate (R00190, EC 2.4.2.7). Catalysed by adenine phosphoribosyltransferase: AZE41_08855.
- Adenine => Hypoxanthine. Adenine + H2O <=> Hypoxanthine + Ammonia (R01244, EC 3.5.4.2). Catalysed by adenine deaminase: AZE41_03250.
- Hypoxanthine => IMP. IMP + Diphosphate <=> Hypoxanthine + 5-Phospho-alpha-D-ribose 1-diphosphate (R01132, EC 2.4.2.8). Catalysed by hypoxanthine phosphoribosyltransferase: AZE41_21610.
- GMP => IMP. IMP + Ammonia + NADP+ <=> GMP + NADPH + H+ (R01134, EC 1.7.1.7). Catalysed by GMP reductase: AZE41_10330.
- Deoxyguanosine => dGMP. ATP + Deoxyguanosine <=> ADP + dGMP (R01967, EC 2.7.1.113). Catalysed by deoxyguanosine kinase: AZE41_21935.
- Deoxyguanosine <=> Guanine. Deoxyguanosine + Orthophosphate <=> Guanine + 2-Deoxy-D-ribose 1-phosphate (R01969, EC 2.4.2.1). Catalysed by purine-nucleoside phosphorylase: AZE41_21240; purine-nucleoside phosphorylase: AZE41_12195.
- Guanine => GMP. GMP + Diphosphate <=> Guanine + 5-Phospho-alpha-D-ribose 1-diphosphate (R01229, EC 2.4.2.22, 2.4.2.8). Catalysed by hypoxanthine phosphoribosyltransferase: AZE41_21610; xanthine phosphoribosyltransferase: AZE41_13855.
- dGMP <=> dGDP. ATP + dGMP <=> ADP + dGDP (R02090, EC 2.7.4.8). Catalysed by guanylate kinase: AZE41_15800.
- Cytosine => Uracil. Cytosine + H2O <=> Uracil + Ammonia (R00974, EC 3.5.4.1). Catalysed by cytosine/creatinine deaminase: AZE41_14740.
- Uracil => UMP. UMP + Diphosphate <=> Uracil + 5-Phospho-alpha-D-ribose 1-diphosphate (R00966, EC 2.4.2.9). Catalysed by uracil phosphoribosyltransferase: upp (AZE41_19485); pyrimidine operon attenuation protein / uracil phosphoribosyltransferase: AZE41_15930.
- Uridine => UMP. ATP + Uridine <=> ADP + UMP (R00964, EC 2.7.1.48). Catalysed by uridine kinase: AZE41_05465, AZE41_08990.
- Uridine => UMP. GTP + Uridine <=> GDP + UMP (R00968, EC 2.7.1.48). Catalysed by uridine kinase: AZE41_05465, AZE41_08990.
- Uridine <=> Uracil. Uridine + Orthophosphate <=> Uracil + alpha-D-Ribose 1-phosphate (R01876, EC 2.4.2.2). Catalysed by pyrimidine-nucleoside phosphorylase: deoA (AZE41_13750).
- Cytidine => CMP. ATP + Cytidine <=> ADP + CMP (R00513, EC 2.7.1.48). Catalysed by uridine kinase: AZE41_05465, AZE41_08990.
- CMP <=> CDP. ATP + CMP <=> ADP + CDP (R00512, EC 2.7.4.25). Catalysed by CMP/dCMP kinase: AZE41_13590.
- Cytidine => CMP. GTP + Cytidine <=> GDP + CMP (R00517, EC 2.7.1.48). Catalysed by uridine kinase: AZE41_05465, AZE41_08990.
- Cytidine => Uridine. Cytidine + H2O <=> Uridine + Ammonia (R01878, EC 3.5.4.5). Catalysed by cytidine deaminase: AZE41_09240.
- Cytidine <=> Cytosine. Cytidine + Orthophosphate <=> Cytosine + alpha-D-Ribose 1-phosphate (R02296, EC 2.4.2.2). Catalysed by pyrimidine-nucleoside phosphorylase: deoA.
- dCMP => dUMP. dCMP + H2O <=> dUMP + Ammonia (R01663, EC 3.5.4.12). Catalysed by dCMP deaminase: AZE41_09065.
- dUMP => dUDP. ATP + dUMP <=> ADP + dUDP (R02098, EC 2.7.4.9). Catalysed by dTMP kinase: AZE41_21845.
- Deoxyuridine => dUMP. ATP + Deoxyuridine <=> ADP + dUMP (R02099, EC 2.7.1.21). Catalysed by thymidine kinase: AZE41_19545.
- Deoxycytidine => dCMP. ATP + Deoxycytidine <=> ADP + dCMP (R01666, EC 2.7.1.74). Catalysed by deoxyadenosine/deoxycytidine kinase: AZE41_21930.
- dCMP <=> dCDP. ATP + dCMP <=> ADP + dCDP (R01665, EC 2.7.4.25). Catalysed by CMP/dCMP kinase: AZE41_13590.
- Deoxycytidine => Deoxyuridine. Deoxycytidine + H2O <=> Deoxyuridine + Ammonia (R02485, EC 3.5.4.5). Catalysed by cytidine deaminase: AZE41_09240.
- Thymidine => dTMP. ATP + Thymidine <=> ADP + dTMP (R01567, EC 2.7.1.21). Catalysed by thymidine kinase: AZE41_19545.
- Thymidine <=> Thymine. Thymidine + Orthophosphate <=> Thymine + 2-Deoxy-D-ribose 1-phosphate (R01570, EC 2.4.2.2). Catalysed by pyrimidine-nucleoside phosphorylase: deoA.
- Inosine => Hypoxanthine. Inosine + H2O <=> Hypoxanthine + D-Ribose (R01770, EC 3.2.2.1). Catalysed by purine nucleosidase: AZE41_14320.
- Adenosine => Adenine. Adenosine + H2O <=> Adenine + D-Ribose (R01245, EC 3.2.2.1). Catalysed by purine nucleosidase: AZE41_14320.
- Adenosine <=> Adenine. Adenosine + Orthophosphate <=> Adenine + alpha-D-Ribose 1-phosphate (R01561, EC 2.4.2.1). Catalysed by purine-nucleoside phosphorylase: AZE41_21240; purine-nucleoside phosphorylase: AZE41_12195; purine-nucleoside/S-methyl-5'-thioadenosine phosphorylase / adenosine deaminase: AZE41_00975.
- Xanthine => Xanthosine 5'-phosphate. Xanthosine 5'-phosphate + Diphosphate <=> Xanthine + 5-Phospho-alpha-D-ribose 1-diphosphate (R02142, EC 2.4.2.22, 2.4.2.8). Catalysed by hypoxanthine phosphoribosyltransferase: AZE41_21610; xanthine phosphoribosyltransferase: AZE41_13855.
- Xanthosine => Xanthine. Xanthosine + H2O <=> Xanthine + D-Ribose (R02143, EC 3.2.2.1). Catalysed by purine nucleosidase: AZE41_14320.
- Xanthosine <=> Xanthine. Xanthosine + Orthophosphate <=> Xanthine + alpha-D-Ribose 1-phosphate (R02297, EC 2.4.2.1). Catalysed by purine-nucleoside phosphorylase: AZE41_21240; purine-nucleoside phosphorylase: AZE41_12195.
- Guanosine => Guanine. Guanosine + H2O <=> Guanine + D-Ribose (R01677, EC 3.2.2.1). Catalysed by purine nucleosidase: AZE41_14320.
- XTP => Xanthosine 5'-phosphate. XTP + H2O <=> Xanthosine 5'-phosphate + Diphosphate (R02720, EC 3.6.1.66). Catalysed by XTP/dITP diphosphohydrolase: AZE41_08165.
- dIDP <=> dITP. ATP + dIDP <=> ADP + dITP (R03530, EC 2.7.4.6). Catalysed by nucleoside-diphosphate kinase: AZE41_13510.
- dITP => 2'-Deoxyinosine 5'-phosphate. dITP + H2O <=> 2'-Deoxyinosine 5'-phosphate + Diphosphate (R03531, EC 3.6.1.66). Catalysed by XTP/dITP diphosphohydrolase: AZE41_08165.
- Deoxyinosine <=> Hypoxanthine. Deoxyinosine + Orthophosphate <=> Hypoxanthine + 2-Deoxy-D-ribose 1-phosphate (R02748, EC 2.4.2.1). Catalysed by purine-nucleoside phosphorylase: AZE41_21240; purine-nucleoside phosphorylase: AZE41_12195.
- XTP => XDP. XTP + H2O <=> XDP + Orthophosphate (R12589, EC 3.6.1.73). Catalysed by inosine/xanthosine triphosphatase: yjjX (AZE41_07445).
- ITP => IDP. ITP + H2O <=> IDP + Orthophosphate (R00719, EC 3.6.1.73). Catalysed by inosine/xanthosine triphosphatase: yjjX.
- IDP <=> ITP. ATP + IDP <=> ADP + ITP (R00722, EC 2.7.4.6). Catalysed by nucleoside-diphosphate kinase: AZE41_13510.
- dAMP <=> dADP. ATP + dAMP <=> ADP + dADP (R01547, EC 2.7.4.3). Catalysed by adenylate kinase: AZE41_01545.
- Deoxyadenosine => dAMP. ATP + Deoxyadenosine <=> ADP + dAMP (R02089, EC 2.7.1.76). Catalysed by deoxyadenosine/deoxycytidine kinase: AZE41_21930.
- Deoxyadenosine <=> Adenine. Deoxyadenosine + Orthophosphate <=> Adenine + 2-Deoxy-D-ribose 1-phosphate (R02557, EC 2.4.2.1). Catalysed by purine-nucleoside phosphorylase: AZE41_21240; purine-nucleoside phosphorylase: AZE41_12195.

[Modules complete in this genome]
- Guanine ribonucleotide biosynthesis, IMP => GDP,GTP (M00050)
- Pyrimidine ribonucleotide biosynthesis, UMP => UDP/UTP,CDP/CTP (M00052)
- Deoxyribonucleotide biosynthesis, ADP/GDP/CDP/UDP => dATP/dGTP/dCTP/dUTP (M00053)
